# Metabolic pathways - Gemmatirosa kalamazoonensis (part 6 of 8)
KEGG pathway gba01100
Organism: Gemmatirosa kalamazoonensis (Prokaryotes > Bacteria > Gemmatimonadota > Gemmatirosa)
The steps and any description are KEGG's general ones. This genome's genes are matched to them by orthology.

## Further reactions
L-Glutamate <=> (S)-1-Pyrroline-5-carboxylate. (S)-1-Pyrroline-5-carboxylate + NAD+ + 2 H2O <=> L-Glutamate + NADH + H+ (R00707, EC 1.2.1.88). Catalysed by 1-pyrroline-5-carboxylate dehydrogenase: J421_2060.
2-Oxoglutarate <=> L-Glutamate. L-Glutamate + NAD+ + H2O <=> 2-Oxoglutarate + Ammonia + NADH + H+ (R00243, EC 1.4.1.3). Catalysed by glutamate dehydrogenase (NAD(P)+): J421_3227.
2-Hydroxy-3-oxopropanoate <=> 2-Dehydro-3-deoxy-D-glucarate. 2-Hydroxy-3-oxopropanoate + Pyruvate <=> 2-Dehydro-3-deoxy-D-glucarate (R03277, EC 4.1.2.20). Catalysed by 2-dehydro-3-deoxyglucarate aldolase: J421_1906.
Glyoxylate <=> (4R)-4-Hydroxy-2-oxoglutarate. (4R)-4-Hydroxy-2-oxoglutarate <=> Pyruvate + Glyoxylate (R00471, EC 4.1.3.16). Catalysed by 4-hydroxy-2-oxoglutarate aldolase: J421_2804.
(4R)-4-Hydroxy-2-oxoglutarate <=> L-erythro-4-Hydroxyglutamate. L-erythro-4-Hydroxyglutamate + 2-Oxoglutarate <=> (4R)-4-Hydroxy-2-oxoglutarate + L-Glutamate (R05052, EC 2.6.1.1). Catalysed by aspartate aminotransferase: J421_0324, J421_1535.
L-erythro-4-Hydroxyglutamate <=> L-1-Pyrroline-3-hydroxy-5-carboxylate. L-1-Pyrroline-3-hydroxy-5-carboxylate + NAD+ + 2 H2O <=> L-erythro-4-Hydroxyglutamate + NADH + H+ (R04444, EC 1.2.1.88). Catalysed by 1-pyrroline-5-carboxylate dehydrogenase: J421_2060.
L-erythro-4-Hydroxyglutamate <=> L-1-Pyrroline-3-hydroxy-5-carboxylate. L-1-Pyrroline-3-hydroxy-5-carboxylate + NADP+ + 2 H2O <=> L-erythro-4-Hydroxyglutamate + NADPH + H+ (R04445, EC 1.2.1.88). Catalysed by 1-pyrroline-5-carboxylate dehydrogenase: J421_2060.
L-erythro-4-Hydroxyglutamate <=> L-4-Hydroxyglutamate semialdehyde. L-erythro-4-Hydroxyglutamate + NADH + H+ <=> L-4-Hydroxyglutamate semialdehyde + NAD+ + H2O (R05051, EC 1.2.1.88). Catalysed by 1-pyrroline-5-carboxylate dehydrogenase: J421_2060.
Glyoxylate <=> Glycolate. Glycolate + Acceptor <=> Glyoxylate + Reduced acceptor (R00476, EC 1.1.99.14). Catalysed by glycolate dehydrogenase FAD-linked subunit: J421_1680, J421_2525; glycolate dehydrogenase FAD-binding subunit: J421_2524; glycolate dehydrogenase iron-sulfur subunit: J421_2523.
Hydroxypyruvate <=> 2-Hydroxy-3-oxopropanoate (R01394, EC 5.3.1.22). Catalysed by hydroxypyruvate isomerase: J421_0888.
Glycine <=> L-2-Amino-3-oxobutanoic acid. Acetyl-CoA + Glycine <=> CoA + L-2-Amino-3-oxobutanoic acid (R00371, EC 2.3.1.29). Catalysed by glycine C-acetyltransferase: J421_2609.
Glycine <=> L-Threonine. L-Threonine <=> Glycine + Acetaldehyde (R00751, EC 4.1.2.48). Catalysed by threonine aldolase: J421_2880.
L-Threonine <=> L-2-Amino-3-oxobutanoic acid. L-Threonine + NAD+ <=> L-2-Amino-3-oxobutanoic acid + NADH + H+ (R01465, EC 1.1.1.103). Catalysed by threonine 3-dehydrogenase: J421_2612.
alpha-Aminopropiononitrile <=> Alanine. alpha-Aminopropiononitrile + 2 H2O <=> Alanine + Ammonia (R03542, EC 3.5.5.1). Catalysed by nitrilase: J421_6352.
gamma-Amino-gamma-cyanobutanoate <=> Glutamate. gamma-Amino-gamma-cyanobutanoate + 2 H2O <=> Glutamate + Ammonia (R01887, EC 3.5.5.1). Catalysed by nitrilase: J421_6352.
(S)-Lactate <=> Acetate. (S)-Lactate + Oxygen <=> Acetate + CO2 + H2O (R00319, EC 1.13.12.4). Catalysed by lactate 2-monooxygenase: J421_2178.
Acetate <=> Acetyl adenylate. ATP + Acetate <=> Diphosphate + Acetyl adenylate (R00316, EC 6.2.1.1). Catalysed by acetyl-CoA synthetase: J421_4196, J421_4744.
Acetyl adenylate <=> Acetyl-CoA. Acetyl adenylate + CoA <=> AMP + Acetyl-CoA (R00236, EC 6.2.1.1). Catalysed by acetyl-CoA synthetase: J421_4196, J421_4744.
Acetaldehyde <=> Acetate. Acetaldehyde + NAD+ + H2O <=> Acetate + NADH + H+ (R00710, EC 1.2.1.3). Catalysed by aldehyde dehydrogenase (NAD+): J421_3024, J421_4056.
alpha-D-Ribose 1,2-cyclic phosphate 5-phosphate <=> D-Ribose 1,5-bisphosphate. alpha-D-Ribose 1,2-cyclic phosphate 5-phosphate + H2O <=> D-Ribose 1,5-bisphosphate (R10205, EC 3.1.4.55). Catalysed by phosphoribosyl 1,2-cyclic phosphate phosphodiesterase: J421_2872.
Pyruvate <=> (R)-Lactate. (R)-Lactate + 2 Ferricytochrome c <=> Pyruvate + 2 Ferrocytochrome c + 2 H+ (R00197, EC 1.1.2.4). Catalysed by D-lactate dehydrogenase (cytochrome): J421_5784.
Acetyl phosphate <=> Acetate. Acetyl phosphate + H2O <=> Acetate + Orthophosphate (R00317, EC 3.6.1.7). Catalysed by acylphosphatase: J421_3241.
Pyruvate <=> (S)-Lactate. (S)-Lactate + NAD+ <=> Pyruvate + NADH + H+ (R00703, EC 1.1.1.27). Catalysed by L-lactate dehydrogenase: J421_0656.
Pyruvate <=> L-Cysteine. L-Cysteine + H2O <=> Hydrogen sulfide + Pyruvate + Ammonia (R00782, EC 4.4.1.1, 4.4.1.13). Catalysed by cystathionine gamma-lyase: J421_3896; cysteine-S-conjugate beta-lyase: J421_5973.
L-Cystine <=> Thiocysteine. L-Cystine + H2O <=> Pyruvate + Ammonia + Thiocysteine (R02408, EC 4.4.1.1, 4.4.1.13). Catalysed by cystathionine gamma-lyase: J421_3896; cysteine-S-conjugate beta-lyase: J421_5973.
L-Cysteate <=> 3-Sulfopyruvate. L-Cysteate + 2-Oxoglutarate <=> 3-Sulfopyruvate + L-Glutamate (R02433, EC 2.6.1.1). Catalysed by aspartate aminotransferase: J421_0324, J421_1535.
D-Alanine <=> D-Alanyl-D-alanine. ATP + 2 D-Alanine <=> ADP + Orthophosphate + D-Alanyl-D-alanine (R01150, EC 6.3.2.4). Catalysed by D-alanine-D-alanine ligase: J421_0896.
Pyruvate <=> Mercaptopyruvate. Mercaptopyruvate + Thioredoxin <=> Hydrogen sulfide + Pyruvate + Thioredoxin disulfide (R03105, EC 2.8.1.2). Catalysed by thiosulfate/3-mercaptopyruvate sulfurtransferase: J421_4484, J421_4929.
L-Cysteine <=> D-Cysteine (R00903, EC 5.1.1.10). Catalysed by amino-acid racemase: J421_5478.
Pyruvate <=> Acetate. Pyruvate + Ubiquinone + H2O <=> Acetate + Ubiquinol + CO2 (R03145, EC 1.2.5.1). Catalysed by pyruvate dehydrogenase (quinone): J421_0384.
3-Sulfinylpyruvate <=> 3-Sulfino-L-alanine. 3-Sulfino-L-alanine + 2-Oxoglutarate <=> 3-Sulfinylpyruvate + L-Glutamate (R02619, EC 2.6.1.1). Catalysed by aspartate aminotransferase: J421_0324, J421_1535.
L-Cysteine + [Enzyme]-cysteine <=> [Enzyme]-S-sulfanylcysteine. [Enzyme]-cysteine + L-Cysteine <=> [Enzyme]-S-sulfanylcysteine + L-Alanine (R07460, EC 2.8.1.7). Catalysed by cysteine desulfurase: J421_2892.
Mercaptopyruvate <=> L-Cysteine. L-Cysteine + 2-Oxoglutarate <=> Mercaptopyruvate + Glutamate (R00896, EC 2.6.1.1). Catalysed by aspartate aminotransferase: J421_0324, J421_1535.
Phosphoenolpyruvate <=> Pyruvate. Nucleoside triphosphate + Pyruvate <=> NDP + Phosphoenolpyruvate (R02320, EC 2.7.1.40). Catalysed by pyruvate kinase: J421_2871.
Oxaloacetate <=> L-Aspartate. L-Aspartate + H2O + Oxygen <=> Oxaloacetate + Ammonia + Hydrogen peroxide (R00357, EC 1.4.3.16). Catalysed by L-aspartate oxidase: J421_2321.
2-Oxoglutarate <=> Succinyl-CoA. 2-Oxoglutarate + CoA + NAD+ <=> Succinyl-CoA + CO2 + NADH + H+ (R08549, EC 1.2.1.105). Catalysed by 2-oxoglutarate dehydrogenase E1 component: J421_0066; dihydrolipoyl dehydrogenase: J421_2383, J421_2662; 2-oxoglutarate dehydrogenase E2 component (dihydrolipoamide succinyltransferase): J421_2389.
D-Glutamate <=> D-Glutamine. D-Glutamine + H2O <=> D-Glutamate + Ammonia (R01579, EC 3.5.1.2). Catalysed by phosphoribosylformylglycinamidine synthase subunit PurQ / glutaminase: J421_3378.
L-Glutamine <=> D-Glutamine (R00579, EC 5.1.1.10). Catalysed by amino-acid racemase: J421_5478.
trans,trans-Farnesyl diphosphate <=> Squalene. 2 trans,trans-Farnesyl diphosphate + NADPH + H+ <=> Squalene + 2 Diphosphate + NADP+ (R06223, EC 2.5.1.21). Catalysed by farnesyl-diphosphate farnesyltransferase: J421_2363.
2-Hydroxy-6-oxoocta-2,4,7-trienoate <=> 3-Vinylcatechol. 3-Vinylcatechol + Oxygen <=> 2-Hydroxy-6-oxoocta-2,4,7-trienoate (R05404, EC 1.13.11.2). Catalysed by catechol 2,3-dioxygenase: J421_0823.
2-Methylpropanoyl-CoA <=> 2-Methylprop-2-enoyl-CoA. 2-Methylpropanoyl-CoA + Acceptor <=> 2-Methylprop-2-enoyl-CoA + Reduced acceptor (R02661, EC 1.3.8.7). Catalysed by acyl-CoA dehydrogenase: J421_6131.
2-Methylprop-2-enoyl-CoA <=> (S)-3-Hydroxyisobutyryl-CoA. 2-Methylprop-2-enoyl-CoA + H2O <=> (S)-3-Hydroxyisobutyryl-CoA (R04224, EC 4.2.1.17). Catalysed by 3-hydroxyacyl-CoA dehydrogenase / enoyl-CoA hydratase / 3-hydroxybutyryl-CoA epimerase: J421_4542.
(S)-3-Hydroxyisobutyrate <=> (S)-Methylmalonate semialdehyde. (S)-3-Hydroxyisobutyrate + NAD+ <=> (S)-Methylmalonate semialdehyde + NADH + H+ (R05066, EC 1.1.1.31). Catalysed by 3-hydroxyisobutyrate dehydrogenase: J421_4341.
(S)-Methylmalonate semialdehyde <=> Propanoyl-CoA. (S)-Methylmalonate semialdehyde + CoA + NAD+ <=> Propanoyl-CoA + CO2 + NADH + H+ (R00935, EC 1.2.1.27). Catalysed by malonate-semialdehyde dehydrogenase (acetylating) / methylmalonate-semialdehyde dehydrogenase: J421_3037.
(S)-Methylmalonate semialdehyde <=> Methylmalonate. (S)-Methylmalonate semialdehyde + NAD+ + H2O <=> Methylmalonate + NADH + H+ (R03869, EC 1.2.1.3). Catalysed by aldehyde dehydrogenase (NAD+): J421_3024, J421_4056.
(S)-Methylmalonate semialdehyde <=> L-3-Aminoisobutanoate. L-Alanine + (S)-Methylmalonate semialdehyde <=> Pyruvate + L-3-Aminoisobutanoate (R04187, EC 2.6.1.18). Catalysed by beta-alanine--pyruvate transaminase: J421_1028.
Phenylpyruvate <=> 2-Hydroxyphenylacetate. Phenylpyruvate + Oxygen <=> 2-Hydroxyphenylacetate + CO2 (R01372, EC 1.13.11.27). Catalysed by 4-hydroxyphenylpyruvate dioxygenase: J421_3703.
2-Phenylacetamide <=> Phenylacetic acid. 2-Phenylacetamide + H2O <=> Phenylacetic acid + Ammonia (R02540, EC 3.5.1.4). Catalysed by amidase: J421_1510, J421_2211, J421_2259, J421_6365.
L-Phenylalanine <=> Phenethylamine. L-Phenylalanine <=> Phenethylamine + CO2 (R00699, EC 4.1.1.28). Catalysed by aromatic-L-amino-acid/L-tryptophan decarboxylase: J421_0826, J421_5147, J421_5589, J421_6040.
(S)-4-Hydroxymandelate <=> 4-Hydroxyphenylglyoxylate. (S)-4-Hydroxymandelate + Oxygen <=> 4-Hydroxyphenylglyoxylate + Hydrogen peroxide (R06633, EC 1.1.3.46). Catalysed by 4-hydroxymandelate oxidase: J421_0641, J421_1218.
Mandelonitrile <=> Prunasin. Prunasin + H2O <=> Mandelonitrile + D-Glucose (R02558, EC 3.2.1.21). Catalysed by beta-glucosidase: J421_0563, J421_1674, J421_4911, J421_5178, J421_5880.
Prunasin <=> Amygdalin. Prunasin + D-Glucose <=> Amygdalin + H2O (R02985, EC 3.2.1.21). Catalysed by beta-glucosidase: J421_0563, J421_1674, J421_4911, J421_5178, J421_5880.
Isoquercitrin <=> Rutin. Rutin + H2O <=> Isoquercitrin + beta-L-Rhamnose (R13063, EC 3.2.1.40). Catalysed by alpha-L-rhamnosidase: J421_5626, J421_5647.
Quercetin <=> Isoquercitrin. Isoquercitrin + H2O <=> Quercetin + beta-D-Glucose (R13065, EC 3.2.1.21). Catalysed by beta-glucosidase: J421_0563, J421_1674, J421_4911, J421_5178, J421_5880.
Ferulate <=> Feruloyl-CoA. Ferulate + CoA + ATP <=> Feruloyl-CoA + Products of ATP breakdown (R05744, EC 6.2.1.34). Catalysed by trans-feruloyl-CoA synthase: J421_3726.
Itaconate <=> Itaconyl-CoA. ATP + Itaconate + CoA <=> ADP + Orthophosphate + Itaconyl-CoA (R02404, EC 6.2.1.5). Catalysed by succinyl-CoA synthetase alpha subunit: J421_3278; succinyl-CoA synthetase beta subunit: J421_3279.
D-Fructose 6-phosphate <=> D-Fructose 1,6-bisphosphate. Diphosphate + D-Fructose 6-phosphate <=> Orthophosphate + D-Fructose 1,6-bisphosphate (R00764, EC 2.7.1.90). Catalysed by ATP-dependent phosphofructokinase / diphosphate-dependent phosphofructokinase: J421_4435.
D-Ribulose 5-phosphate <=> D-Ribulose. ATP + D-Ribulose <=> ADP + D-Ribulose 5-phosphate (R01526, EC 2.7.1.16). Catalysed by L-ribulokinase: J421_4884.
GTP <=> GMP. GTP + H2O <=> GMP + Diphosphate (R00426, EC 3.6.1.9). Catalysed by nucleoside triphosphate diphosphatase: J421_3092.
GTP <=> Guanosine 3'-diphosphate 5'-triphosphate. ATP + GTP <=> AMP + Guanosine 3'-diphosphate 5'-triphosphate (R00429, EC 2.7.6.5). Catalysed by GTP diphosphokinase / guanosine-3',5'-bis(diphosphate) 3'-diphosphatase: J421_3563.
Guanosine 3'-diphosphate 5'-triphosphate <=> Guanosine 3',5'-bis(diphosphate). Guanosine 3'-diphosphate 5'-triphosphate + H2O <=> Guanosine 3',5'-bis(diphosphate) + Orthophosphate (R03409, EC 3.6.1.11, 3.6.1.40). Catalysed by exopolyphosphatase / guanosine-5'-triphosphate,3'-diphosphate pyrophosphatase: J421_3843.
Guanosine 3',5'-bis(diphosphate) <=> GDP. Guanosine 3',5'-bis(diphosphate) + H2O <=> GDP + Diphosphate (R00336, EC 3.1.7.2). Catalysed by GTP diphosphokinase / guanosine-3',5'-bis(diphosphate) 3'-diphosphatase: J421_3563.
GDP <=> GTP. GTP + Pyruvate <=> GDP + Phosphoenolpyruvate (R00430, EC 2.7.1.40). Catalysed by pyruvate kinase: J421_2871.
GTP <=> 3',5'-Cyclic GMP. GTP <=> 3',5'-Cyclic GMP + Diphosphate (R00434, EC 4.6.1.1). Catalysed by adenylate cyclase: J421_3868, J421_5797; adenylate cyclase, class 2: J421_2553.
Guanine <=> GMP. GMP + Diphosphate <=> Guanine + 5-Phospho-alpha-D-ribose 1-diphosphate (R01229, EC 2.4.2.8). Catalysed by hypoxanthine phosphoribosyltransferase: J421_3041.
Xanthine <=> Xanthosine 5'-phosphate. Xanthosine 5'-phosphate + Diphosphate <=> Xanthine + 5-Phospho-alpha-D-ribose 1-diphosphate (R02142, EC 2.4.2.8). Catalysed by hypoxanthine phosphoribosyltransferase: J421_3041.
Xanthosine 5'-phosphate <=> Xanthosine. Xanthosine 5'-phosphate + H2O <=> Xanthosine + Orthophosphate (R02719, EC 3.1.3.5). Catalysed by 5'-nucleotidase: J421_3838; 5'/3'-nucleotidase: J421_3239.
Xanthosine <=> Xanthine. Xanthosine + Orthophosphate <=> Xanthine + alpha-D-Ribose 1-phosphate (R02297, EC 2.4.2.1). Catalysed by purine-nucleoside phosphorylase: J421_3835.
dGTP <=> dGMP. dGTP + H2O <=> dGMP + Diphosphate (R01855, EC 3.6.1.-). Catalysed by XTP/dITP diphosphohydrolase: J421_3204.
Deoxyguanosine <=> dGMP. dGMP + H2O <=> Deoxyguanosine + Orthophosphate (R01968, EC 3.1.3.5). Catalysed by 5'-nucleotidase: J421_3838; 5'/3'-nucleotidase: J421_3239.
Deoxyguanosine <=> Guanine. Deoxyguanosine + Orthophosphate <=> Guanine + 2-Deoxy-D-ribose 1-phosphate (R01969, EC 2.4.2.1). Catalysed by purine-nucleoside phosphorylase: J421_3835.
Tetrahydrofolate <=> Folinic acid. Folinic acid + L-Glutamate <=> Tetrahydrofolate + N-Formyl-L-glutamate (R03189, EC 2.1.2.5). Catalysed by glutamate formiminotransferase / formiminotetrahydrofolate cyclodeaminase: J421_2797.
5,10-Methenyltetrahydrofolate <=> 5-Formiminotetrahydrofolate. 5-Formiminotetrahydrofolate + H+ <=> 5,10-Methenyltetrahydrofolate + Ammonia (R02302, EC 4.3.1.4). Catalysed by glutamate formiminotransferase / formiminotetrahydrofolate cyclodeaminase: J421_2797.
Tetrahydrofolate <=> 10-Formyltetrahydrofolate. L-Methionyl-tRNA + 10-Formyltetrahydrofolate <=> Tetrahydrofolate + N-Formylmethionyl-tRNA (R03940, EC 2.1.2.9). Catalysed by methionyl-tRNA formyltransferase: J421_2566.
Tetrahydrofolate <=> 5,10-Methenyltetrahydrofolate. 5'-Phosphoribosylglycinamide + 5,10-Methenyltetrahydrofolate + H2O <=> 5'-Phosphoribosyl-N-formylglycinamide + Tetrahydrofolate (R04326, EC 2.1.2.2). Catalysed by phosphoribosylglycinamide formyltransferase 1: J421_2990.
Methanethiol <=> Hydrogen sulfide. Methanethiol + Oxygen + H2O <=> Hydrogen sulfide + Formaldehyde + Hydrogen peroxide (R01851, EC 1.8.3.4). Catalysed by methanethiol oxidase: J421_0622, J421_5153.
Thiosulfate <=> Sulfite. Thiosulfate + Cyanide ion <=> Sulfite + Thiocyanate (R01931, EC 2.8.1.1). Catalysed by thiosulfate/3-mercaptopyruvate sulfurtransferase: J421_4484, J421_4929.
Adenosine <=> Adenine. Adenosine + Orthophosphate <=> Adenine + alpha-D-Ribose 1-phosphate (R01561, EC 2.4.2.1). Catalysed by purine-nucleoside phosphorylase: J421_3835; purine-nucleoside/S-methyl-5'-thioadenosine phosphorylase / adenosine deaminase: J421_3184.
AMP <=> Adenine. AMP + Diphosphate <=> Adenine + 5-Phospho-alpha-D-ribose 1-diphosphate (R00190, EC 2.4.2.7). Catalysed by adenine phosphoribosyltransferase: J421_3242.
ATP <=> AMP. ATP + H2O <=> AMP + Diphosphate (R00087, EC 3.6.1.9). Catalysed by nucleoside triphosphate diphosphatase: J421_3092.
ATP <=> 3',5'-Cyclic AMP. ATP <=> 3',5'-Cyclic AMP + Diphosphate (R00089, EC 4.6.1.1). Catalysed by adenylate cyclase: J421_3868, J421_5797; adenylate cyclase, class 2: J421_2553.
3',5'-Cyclic AMP <=> AMP. 3',5'-Cyclic AMP + H2O <=> AMP (R00191, EC 3.1.4.53). Catalysed by 3',5'-cyclic-AMP phosphodiesterase: J421_6289.
dATP <=> dADP. dATP + Pyruvate <=> dADP + Phosphoenolpyruvate (R01138, EC 2.7.1.40). Catalysed by pyruvate kinase: J421_2871.
dADP <=> dAMP. ATP + dAMP <=> ADP + dADP (R01547, EC 2.7.4.3). Catalysed by adenylate kinase: J421_2795.
dAMP <=> Deoxyadenosine. dAMP + H2O <=> Deoxyadenosine + Orthophosphate (R02088, EC 3.1.3.5). Catalysed by 5'-nucleotidase: J421_3838; 5'/3'-nucleotidase: J421_3239.
Deoxyadenosine <=> Deoxyinosine. Deoxyadenosine + H2O <=> Deoxyinosine + Ammonia (R02556, EC 3.5.4.4). Catalysed by adenosine deaminase: J421_3836.
Deoxyadenosine <=> Adenine. Deoxyadenosine + Orthophosphate <=> Adenine + 2-Deoxy-D-ribose 1-phosphate (R02557, EC 2.4.2.1). Catalysed by purine-nucleoside phosphorylase: J421_3835.
dAMP <=> Deoxyadenosine. ATP + Deoxyadenosine <=> ADP + dAMP (R02089, EC 2.7.1.76). Catalysed by deoxyadenosine/deoxycytidine kinase: J421_0262.
Dimethyl sulfone <=> Methanesulfonic acid. Dimethyl sulfone + 2 Reduced FMN + 2 Oxygen <=> Methanesulfonic acid + Formaldehyde + 2 FMN + 2 H2O (R10203, EC 1.14.14.35). Catalysed by dimethylsulfone monooxygenase: J421_2046.
L-Methionine <=> L-Methionine S-oxide. L-Methionine + Thioredoxin disulfide + H2O <=> L-Methionine S-oxide + Thioredoxin (R02025, EC 1.8.4.14). Catalysed by L-methionine (R)-S-oxide reductase: J421_1287.
Cob(I)yrinate a,c diamide <=> Adenosyl cobyrinate a,c diamide. Cob(I)yrinate a,c diamide + ATP <=> Adenosyl cobyrinate a,c diamide + Triphosphate (R05220, EC 2.5.1.17). Catalysed by cob(I)alamin adenosyltransferase: J421_2533.
1-(5'-Phosphoribosyl)-5-amino-4-imidazolecarboxamide <=> 5-Amino-4-imidazolecarboxyamide. 1-(5'-Phosphoribosyl)-5-amino-4-imidazolecarboxamide + Diphosphate <=> 5-Amino-4-imidazolecarboxyamide + 5-Phospho-alpha-D-ribose 1-diphosphate (R04378, EC 2.4.2.7). Catalysed by adenine phosphoribosyltransferase: J421_3242.
Hypoxanthine <=> Deoxyinosine. Deoxyinosine + Orthophosphate <=> Hypoxanthine + 2-Deoxy-D-ribose 1-phosphate (R02748, EC 2.4.2.1). Catalysed by purine-nucleoside phosphorylase: J421_3835.
IMP <=> Hypoxanthine. IMP + Diphosphate <=> Hypoxanthine + 5-Phospho-alpha-D-ribose 1-diphosphate (R01132, EC 2.4.2.8). Catalysed by hypoxanthine phosphoribosyltransferase: J421_3041.
Dimethylallyl diphosphate <=> tRNA containing 6-isopentenyladenosine. Dimethylallyl diphosphate + tRNA adenine <=> Diphosphate + tRNA containing 6-isopentenyladenosine (R01122, EC 2.5.1.75). Catalysed by tRNA dimethylallyltransferase: J421_3156.
3-Methyl-2-oxobutanoic acid <=> L-Valine. L-Valine + H2O + NAD+ <=> 3-Methyl-2-oxobutanoic acid + Ammonia + NADH + H+ (R01434, EC 1.4.1.9). Catalysed by leucine dehydrogenase: J421_3004.
3-Methyl-2-oxobutanoic acid <=> [Dihydrolipoyllysine-residue (2-methylpropanoyl)transferase] S-(2-methylpropanoyl)dihydrolipoyllysine. 3-Methyl-2-oxobutanoic acid + Enzyme N6-(lipoyl)lysine <=> [Dihydrolipoyllysine-residue (2-methylpropanoyl)transferase] S-(2-methylpropanoyl)dihydrolipoyllysine + CO2 (R01701, EC 1.2.4.4). Catalysed by 2-oxoisovalerate dehydrogenase E1 component: J421_3713, J421_4471.
2-Oxobutanoate <=> 2-(alpha-Hydroxypropyl)thiamine diphosphate. 2-Oxobutanoate + Thiamin diphosphate <=> 2-(alpha-Hydroxypropyl)thiamine diphosphate + CO2 (R10996, EC 1.2.4.4). Catalysed by 2-oxoisovalerate dehydrogenase E1 component: J421_3713, J421_4471.
2-(alpha-Hydroxypropyl)thiamine diphosphate <=> Enzyme N6-(S-propyldihydrolipoyl)lysine. 2-(alpha-Hydroxypropyl)thiamine diphosphate + Enzyme N6-(lipoyl)lysine <=> Enzyme N6-(S-propyldihydrolipoyl)lysine + Thiamin diphosphate (R10997, EC 1.2.4.4). Catalysed by 2-oxoisovalerate dehydrogenase E1 component: J421_3713, J421_4471.
(S)-3-Methyl-2-oxopentanoic acid <=> L-Isoleucine. L-Isoleucine + NAD+ + H2O <=> (S)-3-Methyl-2-oxopentanoic acid + Ammonia + NADH + H+ (R02196, EC 1.4.1.9). Catalysed by leucine dehydrogenase: J421_3004.
(S)-3-Methyl-2-oxopentanoic acid <=> [Dihydrolipoyllysine-residue (2-methylpropanoyl)transferase] S-(2-methylbutanoyl)dihydrolipoyllysine. (S)-3-Methyl-2-oxopentanoic acid + Enzyme N6-(lipoyl)lysine <=> [Dihydrolipoyllysine-residue (2-methylpropanoyl)transferase] S-(2-methylbutanoyl)dihydrolipoyllysine + CO2 (R04225, EC 1.2.4.4). Catalysed by 2-oxoisovalerate dehydrogenase E1 component: J421_3713, J421_4471.
alpha-D-Glucose <=> D-Fructose (R00878, EC 5.3.1.5). Catalysed by xylose isomerase: J421_4505.
D-Fructose <=> D-Fructose 6-phosphate. ATP + D-Fructose <=> ADP + D-Fructose 6-phosphate (R00760, EC 2.7.1.4). Catalysed by fructokinase: J421_4688, J421_5978.
D-Fructose 1-phosphate <=> Glycerone phosphate. D-Fructose 1-phosphate <=> Glycerone phosphate + D-Glyceraldehyde (R02568, EC 4.1.2.13). Catalysed by fructose-bisphosphate aldolase, class II: J421_2874.
D-Mannose <=> D-Mannose 6-phosphate. Protein N(pi)-phospho-L-histidine + D-Mannose <=> Protein histidine + D-Mannose 6-phosphate (R02630, EC 2.7.1.191). Catalysed by mannose PTS system EIID component: J421_3125.
alpha-D-Glucose <=> beta-D-Glucose (R01602, EC 5.1.3.3). Catalysed by aldose 1-epimerase: J421_4507, J421_4838, J421_4872.
beta-D-Glucose <=> beta-D-Glucose 6-phosphate. ATP + beta-D-Glucose <=> ADP + beta-D-Glucose 6-phosphate (R01600, EC 2.7.1.2). Catalysed by glucokinase: J421_3753.
beta-D-Glucose <=> beta-D-Glucose 6-phosphate. Polyphosphate + beta-D-Glucose <=> Polyphosphate + beta-D-Glucose 6-phosphate (R02187, EC 2.7.1.63). Catalysed by polyphosphate glucokinase: J421_4289.
CTP <=> CMP. CTP + H2O <=> CMP + Diphosphate (R00515, EC 3.6.1.9, 3.6.1.-). Catalysed by nucleoside triphosphate diphosphatase: J421_3092; nucleoside triphosphate pyrophosphatase: J421_3871.
CMP <=> Cytidine. CMP + H2O <=> Cytidine + Orthophosphate (R00511, EC 3.1.3.5). Catalysed by 5'-nucleotidase: J421_3838; 5'/3'-nucleotidase: J421_3239.
Cytidine <=> Uridine. Cytidine + H2O <=> Uridine + Ammonia (R01878, EC 3.5.4.5). Catalysed by cytidine deaminase: J421_3095.
Uracil <=> Pseudouridine 5'-phosphate. Uracil + D-Ribose 5-phosphate <=> Pseudouridine 5'-phosphate + H2O (R01055, EC 4.2.1.70). Catalysed by pseudouridylate synthase: J421_6334.
CMP <=> Cytidine. ATP + Cytidine <=> ADP + CMP (R00513, EC 2.7.1.48). Catalysed by uridine kinase: J421_3839, J421_6247.
CMP <=> Cytidine. UTP + Cytidine <=> UDP + CMP (R00516). Catalysed by uridine kinase: J421_3839, J421_6247.
CMP <=> Cytidine. GTP + Cytidine <=> GDP + CMP (R00517, EC 2.7.1.48). Catalysed by uridine kinase: J421_3839, J421_6247.
CMP <=> Cytidine. dATP + Cytidine <=> dADP + CMP (R01548). Catalysed by uridine kinase: J421_3839, J421_6247.
CMP <=> Cytidine. dGTP + Cytidine <=> dGDP + CMP (R02091). Catalysed by uridine kinase: J421_3839, J421_6247.
CMP <=> Cytidine. dCTP + Cytidine <=> dCDP + CMP (R02371). Catalysed by uridine kinase: J421_3839, J421_6247.
CMP <=> Cytidine. dUTP + Cytidine <=> dUDP + CMP (R02372). Catalysed by uridine kinase: J421_3839, J421_6247.
CDP <=> CMP. ATP + CMP <=> ADP + CDP (R00512, EC 2.7.4.25). Catalysed by CMP/dCMP kinase: J421_3421.
dCTP <=> dUTP. dCTP + H2O <=> dUTP + Ammonia (R02325, EC 3.5.4.13). Catalysed by dCTP deaminase: J421_3296.
dUDP <=> dUMP. ATP + dUMP <=> ADP + dUDP (R02098, EC 2.7.4.9). Catalysed by dTMP kinase: J421_2939.
Cadaverine <=> 5-Aminopentanal. Cadaverine + H2O + Oxygen <=> 5-Aminopentanal + Ammonia + Hydrogen peroxide (R06740, EC 1.4.3.21). Catalysed by primary-amine oxidase: J421_1449.
L-Serine <=> D-Serine (R00589, EC 5.1.1.10). Catalysed by amino-acid racemase: J421_5478.
L-Serine <=> Dehydroalanine. L-Serine <=> Dehydroalanine + H2O (R00590, EC 4.3.1.17). Catalysed by L-serine dehydratase: J421_2751, J421_2752.
L-Serine <=> L-Cysteine. L-Serine + Hydrogen sulfide <=> L-Cysteine + H2O (R00891, EC 4.2.1.22). Catalysed by cystathionine beta-synthase: J421_0897.
L-Serine <=> 5,10-Methylenetetrahydromethanopterin. L-Serine + 5,6,7,8-Tetrahydromethanopterin <=> 5,10-Methylenetetrahydromethanopterin + Glycine + H2O (R09099, EC 2.1.2.1). Catalysed by glycine hydroxymethyltransferase: J421_3005.
D-Glycerate <=> 2-Hydroxy-3-oxopropanoate. D-Glycerate + NAD+ <=> 2-Hydroxy-3-oxopropanoate + NADH + H+ (R01745, EC 1.1.1.60). Catalysed by 2-hydroxy-3-oxopropionate reductase: J421_1907.
D-Glycerate <=> 2-Hydroxy-3-oxopropanoate. D-Glycerate + NADP+ <=> 2-Hydroxy-3-oxopropanoate + NADPH + H+ (R01747, EC 1.1.1.60). Catalysed by 2-hydroxy-3-oxopropionate reductase: J421_1907.
Chitin <=> N-Acetyl-D-glucosamine. Chitin + H2O <=> N-Acetyl-D-glucosamine + Chitin (R01206, EC 3.2.1.14). Catalysed by chitinase: J421_0117, J421_0118, J421_0119, J421_0120, J421_0121.
Chitin <=> Chitobiose. Chitin + H2O <=> Chitobiose + Chitin (R02334, EC 3.2.1.14). Catalysed by chitinase: J421_0117, J421_0118, J421_0119, J421_0120, J421_0121.
Chitobiose <=> N-Acetyl-D-glucosamine. Chitobiose + H2O <=> 2 N-Acetyl-D-glucosamine (R00022, EC 3.2.1.52). Catalysed by beta-N-acetylhexosaminidase: J421_2840, J421_3604; hexosaminidase: J421_2229, J421_2230, J421_2251.
Uroporphyrinogen I <=> Coproporphyrinogen I. Uroporphyrinogen I <=> Coproporphyrinogen I + 4 CO2 (R04972, EC 4.1.1.37). Catalysed by uroporphyrinogen decarboxylase: J421_4278.
Protoporphyrin <=> Magnesium protoporphyrin. ATP + Protoporphyrin + Magnesium cation + H2O <=> ADP + Orthophosphate + Magnesium protoporphyrin + 2 H+ (R03877, EC 6.6.1.1). Catalysed by magnesium chelatase subunit I: J421_2518.
Heme <=> Heme O. Heme + H2O + trans,trans-Farnesyl diphosphate <=> Heme O + Diphosphate (R07411, EC 2.5.1.141). Catalysed by heme o synthase: J421_4172.
Heme O <=> Heme A. Heme O + H2O + 2 Acceptor <=> Heme A + 2 Reduced acceptor (R07412, EC 1.17.99.9). Catalysed by heme a synthase: J421_4171.
L-Proline <=> D-Proline (R01255, EC 5.1.1.4). Catalysed by proline racemase: J421_4882.
alpha-D-Ribose 1-phosphate <=> D-Ribose 5-phosphate (R01057, EC 5.4.2.2, 5.4.2.7). Catalysed by phosphoglucomutase: J421_4081; phosphopentomutase: J421_3094; phosphomannomutase / phosphoglucomutase: J421_3281.
UMP <=> UTP. UTP + H2O <=> UMP + Diphosphate (R00662, EC 3.6.1.9, 3.6.1.-). Catalysed by nucleoside triphosphate diphosphatase: J421_3092; nucleoside triphosphate pyrophosphatase: J421_3871.
UMP <=> Uridine. UMP + H2O <=> Uridine + Orthophosphate (R00963, EC 3.1.3.5). Catalysed by 5'-nucleotidase: J421_3838; 5'/3'-nucleotidase: J421_3239.
UMP <=> Uracil. UMP + Diphosphate <=> Uracil + 5-Phospho-alpha-D-ribose 1-diphosphate (R00966, EC 2.4.2.9). Catalysed by uracil phosphoribosyltransferase: J421_1060; pyrimidine operon attenuation protein / uracil phosphoribosyltransferase: J421_3141.
UMP <=> Uridine. UTP + Uridine <=> UDP + UMP (R00967). Catalysed by uridine kinase: J421_3839, J421_6247.
UMP <=> Uridine. GTP + Uridine <=> GDP + UMP (R00968, EC 2.7.1.48). Catalysed by uridine kinase: J421_3839, J421_6247.
UMP <=> Uridine. ITP + Uridine <=> IDP + UMP (R00970). Catalysed by uridine kinase: J421_3839, J421_6247.
UMP <=> Uridine. dGTP + Uridine <=> dGDP + UMP (R01880). Catalysed by uridine kinase: J421_3839, J421_6247.
UMP <=> Uridine. dTTP + Uridine <=> dTDP + UMP (R02097). Catalysed by uridine kinase: J421_3839, J421_6247.
UMP <=> Uridine. dCTP + Uridine <=> dCDP + UMP (R02327). Catalysed by uridine kinase: J421_3839, J421_6247.
UMP <=> Uridine. dUTP + Uridine <=> dUDP + UMP (R02332). Catalysed by uridine kinase: J421_3839, J421_6247.
Thiamin diphosphate <=> Thiamin monophosphate. Thiamin diphosphate + H2O <=> Thiamin monophosphate + Orthophosphate (R00615, EC 3.6.1.-). Catalysed by ribosome biogenesis GTPase / thiamine phosphate phosphatase: J421_4531, J421_4822.
Thiamin diphosphate <=> Thiamin triphosphate. Thiamin diphosphate + ADP <=> Thiamin triphosphate + AMP (R11319, EC 2.7.4.3). Catalysed by adenylate kinase: J421_2795.
Inositol 1-phosphate <=> myo-Inositol. Inositol 1-phosphate + H2O <=> myo-Inositol + Orthophosphate (R01185, EC 3.1.3.25). Catalysed by myo-inositol-1(or 4)-monophosphatase: J421_2798.
Menaquinone <=> Menaquinol. Menaquinone + H+ + NADH <=> Menaquinol + NAD+ (R02964, EC 1.6.5.2). Catalysed by NAD(P)H dehydrogenase (quinone): J421_2197.
2-Polyprenyl-6-methoxy-1,4-benzoquinone <=> 2-Polyprenyl-3-methyl-6-methoxy-1,4-benzoquinone. 2-Polyprenyl-6-methoxy-1,4-benzoquinone + S-Adenosyl-L-methionine <=> 2-Polyprenyl-3-methyl-6-methoxy-1,4-benzoquinone + S-Adenosyl-L-homocysteine (R08774). Catalysed by demethylmenaquinone methyltransferase / 2-methoxy-6-polyprenyl-1,4-benzoquinol methylase: J421_3907.
Links Ubiquinol and Ubiquinone. 2 Ubiquinol + Oxygen + 4 H+ <=> 2 Ubiquinone + 2 H2O + 4 H+ (R11325, EC 7.1.1.7). Catalysed by cytochrome bd ubiquinol oxidase subunit I: J421_0568; cytochrome bd ubiquinol oxidase subunit II: J421_0567.
meso-2,6-Diaminoheptanedioate <=> UDP-N-acetylmuramoyl-L-alanyl-gamma-D-glutamyl-meso-2,6-diaminopimelate. ATP + UDP-N-acetylmuramoyl-L-alanyl-D-glutamate + meso-2,6-Diaminoheptanedioate <=> ADP + Orthophosphate + UDP-N-acetylmuramoyl-L-alanyl-gamma-D-glutamyl-meso-2,6-diaminopimelate (R02788, EC 6.3.2.13). Catalysed by UDP-N-acetylmuramoyl-L-alanyl-D-glutamate--2,6-diaminopimelate ligase: J421_3071.
UDP-N-acetylmuramoyl-L-alanyl-gamma-D-glutamyl-meso-2,6-diaminopimelate <=> UDP-N-acetylmuramoyl-L-alanyl-D-glutamyl-6-carboxy-L-lysyl-D-alanyl-D-alanine. ATP + UDP-N-acetylmuramoyl-L-alanyl-gamma-D-glutamyl-meso-2,6-diaminopimelate + D-Alanyl-D-alanine <=> ADP + Orthophosphate + UDP-N-acetylmuramoyl-L-alanyl-D-glutamyl-6-carboxy-L-lysyl-D-alanyl-D-alanine (R04617, EC 6.3.2.10). Catalysed by UDP-N-acetylmuramoyl-tripeptide--D-alanyl-D-alanine ligase: J421_3072.
UDP-N-acetylmuramoyl-L-alanyl-D-glutamyl-6-carboxy-L-lysyl-D-alanyl-D-alanine <=> Undecaprenyl-diphospho-N-acetylmuramoyl-L-alanyl-D-glutamyl-meso-2,6-diaminopimeloyl-D-alanyl-D-alanine. UDP-N-acetylmuramoyl-L-alanyl-D-glutamyl-6-carboxy-L-lysyl-D-alanyl-D-alanine + di-trans,poly-cis-Undecaprenyl phosphate <=> UMP + Undecaprenyl-diphospho-N-acetylmuramoyl-L-alanyl-D-glutamyl-meso-2,6-diaminopimeloyl-D-alanyl-D-alanine (R05630, EC 2.7.8.13). Catalysed by phospho-N-acetylmuramoyl-pentapeptide-transferase: J421_3073.
